Path2Models BMID000000140685: Biosynthesis of unsaturated fatty acids
Organism: Filifactor alocis (strain ATCC 35896 / D40 B5)
5 reactions and 6 genes.
The model assigns no subsystems; reactions are grouped by the KEGG pathway of their KEGG reaction, so a group may be only a fragment of its pathway. Arrows are two-way because the pipeline did not curate directions.

1. R07764 (MNXR148_i), EC 4.2.1.134
   H2O + (2E)-Octadecenoyl-[acp] ⇌ 3-Hydroxyoctadecanoyl-[acp]  (intracellular)
   Genes: fabZ

2. R07763 (MNXR192_i), EC 1.1.1.100
   H(+) + 3-Oxostearoyl-[acp] + NADPH ⇌ 3-Hydroxyoctadecanoyl-[acp] + NADP(+)  (intracellular)
   Genes: HMPREF0389_RS06825 or fabG or ymfI

3. R07759 (MNXR60504_i), EC 1.1.1.-, 1.1.1.211, 1.1.1.330
   H(+) + 3-oxooctadecanoyl-CoA(4-) + NADPH ⇌ 3-hydroxyoctadecanoyl-CoA(4-) + NADP(+)  (intracellular)
   Genes: HMPREF0389_RS06825 or fabG or ymfI

4. R07762 (MNXR36453_i), EC 2.3.1.179, 2.3.1.199, 2.3.1.41
   CO(2) + 3-Oxostearoyl-[acp] + holo-[acyl-carrier protein] ⇌ carboxyacetyl-[acyl-carrier protein] + palmitoyl-[acyl-carrier protein]  (intracellular)
   Genes: fabF

5. R07765 (MNXR1839_i), EC 1.3.1.93
   H(+) + NADH(2-) + (2E)-Octadecenoyl-[acp] ⇌ Octadecanoyl-[acyl-carrier protein] + NAD(+)  (intracellular)
   Genes: HMPREF0389_RS06975